Transport, extracellular in Coprococcus nov ERR2230098 (part 1 of 2)
Subsystem of AGORA2 Coprococcus nov ERR2230098, a genome-scale metabolic model of Coprococcus nov ERR2230098, version 2.01. It holds 117 reactions and 110 genes.

1. Acetoacetate Transport via Proton Symport
   Acetoacetate [extracellular space] + H+ [extracellular space] <-> Acetoacetate [cytosol] + H+ [cytosol]
   Genes: ERR2230098.contigs.RAST.CDS.2687 or ERR2230098.contigs.RAST.CDS.2558 or ERR2230098.contigs.RAST.CDS.1659 or ERR2230098.contigs.RAST.CDS.2688

2. Acetaldehyde Reversible Transport
   Acetaldehyde [extracellular space] <-> Acetaldehyde [cytosol]

3. N-Acetyl-D-glucosamine transport via PEP:Pyr PTS, EC 2.7.1.69
   N-acetyl-D-glucosamine [extracellular space] + Phosphoenolpyruvate [cytosol] -> N-acetyl-D-glucosamine 6-phosphate(2-) [cytosol] + Pyruvate [cytosol]
   Genes: ERR2230098.contigs.RAST.CDS.1088 and unknown genes

4. acetate transporter
   Acetate [extracellular space] <-> Acetate [cytosol]

5. Adenosylcobalamin transport via ABC system
   Adenosylcobalamin [extracellular space] + ATP [cytosol] + H2O [cytosol] -> Adenosylcobalamin [cytosol] + ADP [cytosol] + H+ [cytosol] + phosphate [cytosol]
   Genes: (ERR2230098.contigs.RAST.CDS.334 or ERR2230098.contigs.RAST.CDS.1535) and ERR2230098.contigs.RAST.CDS.1534 and ERR2230098.contigs.RAST.CDS.1536

6. L-alanyl-L-aspartate transport via ABC system
   L-alanyl-L-aspartate [extracellular space] + ATP [cytosol] + H2O [cytosol] -> ADP [cytosol] + L-alanyl-L-aspartate [cytosol] + H+ [cytosol] + phosphate [cytosol]
   Genes: (ERR2230098.contigs.RAST.CDS.2931 or ERR2230098.contigs.RAST.CDS.2946 or ERR2230098.contigs.RAST.CDS.721 or ERR2230098.contigs.RAST.CDS.2740 or ERR2230098.contigs.RAST.CDS.1780 or ERR2230098.contigs.RAST.CDS.3399 or ERR2230098.contigs.RAST.CDS.685 or ERR2230098.contigs.RAST.CDS.1790 or ERR2230098.contigs.RAST.CDS.2654) or (ERR2230098.contigs.RAST.CDS.723 or ERR2230098.contigs.RAST.CDS.1788 or ERR2230098.contigs.RAST.CDS.3401) or (ERR2230098.contigs.RAST.CDS.3400 or ERR2230098.contigs.RAST.CDS.2947 or ERR2230098.contigs.RAST.CDS.2739 or ERR2230098.contigs.RAST.CDS.686 or ERR2230098.contigs.RAST.CDS.722 or ERR2230098.contigs.RAST.CDS.1781 or ERR2230098.contigs.RAST.CDS.1791 or ERR2230098.contigs.RAST.CDS.2932) or (ERR2230098.contigs.RAST.CDS.2936 or ERR2230098.contigs.RAST.CDS.2950 or ERR2230098.contigs.RAST.CDS.2657) or (ERR2230098.contigs.RAST.CDS.1792 or ERR2230098.contigs.RAST.CDS.2738 or ERR2230098.contigs.RAST.CDS.684 or ERR2230098.contigs.RAST.CDS.3403 or ERR2230098.contigs.RAST.CDS.1782 or ERR2230098.contigs.RAST.CDS.720)

7. L-alanyl-L-glutamine transport via ABC system
   L-alanyl-L-glutamine [extracellular space] + ATP [cytosol] + H2O [cytosol] -> ADP [cytosol] + L-alanyl-L-glutamine [cytosol] + H+ [cytosol] + phosphate [cytosol]
   Genes: (ERR2230098.contigs.RAST.CDS.2946 or ERR2230098.contigs.RAST.CDS.721 or ERR2230098.contigs.RAST.CDS.2931 or ERR2230098.contigs.RAST.CDS.685 or ERR2230098.contigs.RAST.CDS.1790 or ERR2230098.contigs.RAST.CDS.2654 or ERR2230098.contigs.RAST.CDS.2740 or ERR2230098.contigs.RAST.CDS.3399 or ERR2230098.contigs.RAST.CDS.1780) or (ERR2230098.contigs.RAST.CDS.1788 or ERR2230098.contigs.RAST.CDS.3401 or ERR2230098.contigs.RAST.CDS.723) or (ERR2230098.contigs.RAST.CDS.2947 or ERR2230098.contigs.RAST.CDS.2739 or ERR2230098.contigs.RAST.CDS.3400 or ERR2230098.contigs.RAST.CDS.686 or ERR2230098.contigs.RAST.CDS.722 or ERR2230098.contigs.RAST.CDS.1781 or ERR2230098.contigs.RAST.CDS.2932 or ERR2230098.contigs.RAST.CDS.1791) or (ERR2230098.contigs.RAST.CDS.2936 or ERR2230098.contigs.RAST.CDS.2657 or ERR2230098.contigs.RAST.CDS.2950) or (ERR2230098.contigs.RAST.CDS.720 or ERR2230098.contigs.RAST.CDS.1782 or ERR2230098.contigs.RAST.CDS.684 or ERR2230098.contigs.RAST.CDS.3403 or ERR2230098.contigs.RAST.CDS.2738 or ERR2230098.contigs.RAST.CDS.1792)

8. L-alanyl-L-glutamate transport via ABC system
   L-alanyl-L-glutamate [extracellular space] + ATP [cytosol] + H2O [cytosol] -> ADP [cytosol] + L-alanyl-L-glutamate [cytosol] + H+ [cytosol] + phosphate [cytosol]
   Genes: (ERR2230098.contigs.RAST.CDS.2740 or ERR2230098.contigs.RAST.CDS.1780 or ERR2230098.contigs.RAST.CDS.3399 or ERR2230098.contigs.RAST.CDS.1790 or ERR2230098.contigs.RAST.CDS.685 or ERR2230098.contigs.RAST.CDS.2654 or ERR2230098.contigs.RAST.CDS.2931 or ERR2230098.contigs.RAST.CDS.2946 or ERR2230098.contigs.RAST.CDS.721) or (ERR2230098.contigs.RAST.CDS.723 or ERR2230098.contigs.RAST.CDS.1788 or ERR2230098.contigs.RAST.CDS.3401) or (ERR2230098.contigs.RAST.CDS.686 or ERR2230098.contigs.RAST.CDS.722 or ERR2230098.contigs.RAST.CDS.3400 or ERR2230098.contigs.RAST.CDS.2739 or ERR2230098.contigs.RAST.CDS.2947 or ERR2230098.contigs.RAST.CDS.2932 or ERR2230098.contigs.RAST.CDS.1791 or ERR2230098.contigs.RAST.CDS.1781) or (ERR2230098.contigs.RAST.CDS.2936 or ERR2230098.contigs.RAST.CDS.2657 or ERR2230098.contigs.RAST.CDS.2950) or (ERR2230098.contigs.RAST.CDS.1782 or ERR2230098.contigs.RAST.CDS.720 or ERR2230098.contigs.RAST.CDS.3403 or ERR2230098.contigs.RAST.CDS.684 or ERR2230098.contigs.RAST.CDS.1792 or ERR2230098.contigs.RAST.CDS.2738)

9. L-alanylglycine transport via ABC system
   L-alanylglycine [extracellular space] + ATP [cytosol] + H2O [cytosol] -> ADP [cytosol] + L-alanylglycine [cytosol] + H+ [cytosol] + phosphate [cytosol]
   Genes: (ERR2230098.contigs.RAST.CDS.2946 or ERR2230098.contigs.RAST.CDS.721 or ERR2230098.contigs.RAST.CDS.2931 or ERR2230098.contigs.RAST.CDS.685 or ERR2230098.contigs.RAST.CDS.1790 or ERR2230098.contigs.RAST.CDS.2654 or ERR2230098.contigs.RAST.CDS.2740 or ERR2230098.contigs.RAST.CDS.1780 or ERR2230098.contigs.RAST.CDS.3399) or (ERR2230098.contigs.RAST.CDS.723 or ERR2230098.contigs.RAST.CDS.3401 or ERR2230098.contigs.RAST.CDS.1788) or (ERR2230098.contigs.RAST.CDS.2932 or ERR2230098.contigs.RAST.CDS.1791 or ERR2230098.contigs.RAST.CDS.1781 or ERR2230098.contigs.RAST.CDS.686 or ERR2230098.contigs.RAST.CDS.722 or ERR2230098.contigs.RAST.CDS.3400 or ERR2230098.contigs.RAST.CDS.2739 or ERR2230098.contigs.RAST.CDS.2947) or (ERR2230098.contigs.RAST.CDS.2936 or ERR2230098.contigs.RAST.CDS.2950 or ERR2230098.contigs.RAST.CDS.2657) or (ERR2230098.contigs.RAST.CDS.2738 or ERR2230098.contigs.RAST.CDS.1792 or ERR2230098.contigs.RAST.CDS.684 or ERR2230098.contigs.RAST.CDS.3403 or ERR2230098.contigs.RAST.CDS.720 or ERR2230098.contigs.RAST.CDS.1782)

10. L-alanyl-L-histidine transport via ABC system
   L-alanyl-L-histidine [extracellular space] + ATP [cytosol] + H2O [cytosol] -> ADP [cytosol] + L-alanyl-L-histidine [cytosol] + H+ [cytosol] + phosphate [cytosol]
   Genes: (ERR2230098.contigs.RAST.CDS.2654 or ERR2230098.contigs.RAST.CDS.1790 or ERR2230098.contigs.RAST.CDS.685 or ERR2230098.contigs.RAST.CDS.3399 or ERR2230098.contigs.RAST.CDS.1780 or ERR2230098.contigs.RAST.CDS.2740 or ERR2230098.contigs.RAST.CDS.721 or ERR2230098.contigs.RAST.CDS.2946 or ERR2230098.contigs.RAST.CDS.2931) or (ERR2230098.contigs.RAST.CDS.1788 or ERR2230098.contigs.RAST.CDS.3401 or ERR2230098.contigs.RAST.CDS.723) or (ERR2230098.contigs.RAST.CDS.1781 or ERR2230098.contigs.RAST.CDS.1791 or ERR2230098.contigs.RAST.CDS.2932 or ERR2230098.contigs.RAST.CDS.2947 or ERR2230098.contigs.RAST.CDS.2739 or ERR2230098.contigs.RAST.CDS.3400 or ERR2230098.contigs.RAST.CDS.722 or ERR2230098.contigs.RAST.CDS.686) or (ERR2230098.contigs.RAST.CDS.2936 or ERR2230098.contigs.RAST.CDS.2950 or ERR2230098.contigs.RAST.CDS.2657) or (ERR2230098.contigs.RAST.CDS.684 or ERR2230098.contigs.RAST.CDS.3403 or ERR2230098.contigs.RAST.CDS.2738 or ERR2230098.contigs.RAST.CDS.1792 or ERR2230098.contigs.RAST.CDS.720 or ERR2230098.contigs.RAST.CDS.1782)

11. L-alanyl-L-leucine transport via ABC system
   L-alanyl-L-leucine [extracellular space] + ATP [cytosol] + H2O [cytosol] -> ADP [cytosol] + L-alanyl-L-leucine [cytosol] + H+ [cytosol] + phosphate [cytosol]
   Genes: (ERR2230098.contigs.RAST.CDS.2931 or ERR2230098.contigs.RAST.CDS.2946 or ERR2230098.contigs.RAST.CDS.721 or ERR2230098.contigs.RAST.CDS.2740 or ERR2230098.contigs.RAST.CDS.1780 or ERR2230098.contigs.RAST.CDS.3399 or ERR2230098.contigs.RAST.CDS.1790 or ERR2230098.contigs.RAST.CDS.685 or ERR2230098.contigs.RAST.CDS.2654) or (ERR2230098.contigs.RAST.CDS.723 or ERR2230098.contigs.RAST.CDS.1788 or ERR2230098.contigs.RAST.CDS.3401) or (ERR2230098.contigs.RAST.CDS.1781 or ERR2230098.contigs.RAST.CDS.1791 or ERR2230098.contigs.RAST.CDS.2932 or ERR2230098.contigs.RAST.CDS.3400 or ERR2230098.contigs.RAST.CDS.2947 or ERR2230098.contigs.RAST.CDS.2739 or ERR2230098.contigs.RAST.CDS.686 or ERR2230098.contigs.RAST.CDS.722) or (ERR2230098.contigs.RAST.CDS.2936 or ERR2230098.contigs.RAST.CDS.2657 or ERR2230098.contigs.RAST.CDS.2950) or (ERR2230098.contigs.RAST.CDS.3403 or ERR2230098.contigs.RAST.CDS.684 or ERR2230098.contigs.RAST.CDS.2738 or ERR2230098.contigs.RAST.CDS.1792 or ERR2230098.contigs.RAST.CDS.720 or ERR2230098.contigs.RAST.CDS.1782)

12. L-alanyl-L-threonine transport via ABC system
   L-alanyl-L-threonine [extracellular space] + ATP [cytosol] + H2O [cytosol] -> ADP [cytosol] + L-alanyl-L-threonine [cytosol] + H+ [cytosol] + phosphate [cytosol]
   Genes: (ERR2230098.contigs.RAST.CDS.2654 or ERR2230098.contigs.RAST.CDS.1790 or ERR2230098.contigs.RAST.CDS.685 or ERR2230098.contigs.RAST.CDS.1780 or ERR2230098.contigs.RAST.CDS.3399 or ERR2230098.contigs.RAST.CDS.2740 or ERR2230098.contigs.RAST.CDS.721 or ERR2230098.contigs.RAST.CDS.2946 or ERR2230098.contigs.RAST.CDS.2931) or (ERR2230098.contigs.RAST.CDS.723 or ERR2230098.contigs.RAST.CDS.3401 or ERR2230098.contigs.RAST.CDS.1788) or (ERR2230098.contigs.RAST.CDS.2739 or ERR2230098.contigs.RAST.CDS.2947 or ERR2230098.contigs.RAST.CDS.3400 or ERR2230098.contigs.RAST.CDS.722 or ERR2230098.contigs.RAST.CDS.686 or ERR2230098.contigs.RAST.CDS.1781 or ERR2230098.contigs.RAST.CDS.1791 or ERR2230098.contigs.RAST.CDS.2932) or (ERR2230098.contigs.RAST.CDS.2936 or ERR2230098.contigs.RAST.CDS.2657 or ERR2230098.contigs.RAST.CDS.2950) or (ERR2230098.contigs.RAST.CDS.720 or ERR2230098.contigs.RAST.CDS.1782 or ERR2230098.contigs.RAST.CDS.3403 or ERR2230098.contigs.RAST.CDS.684 or ERR2230098.contigs.RAST.CDS.2738 or ERR2230098.contigs.RAST.CDS.1792)

13. L-Alanine Reversible Transport via Proton Symport
   L-alanine [extracellular space] + H+ [extracellular space] <-> L-alanine [cytosol] + H+ [cytosol]
   Genes: ERR2230098.contigs.RAST.CDS.2283

14. arbutin transport via PEP:Pyr PTS
   Arbutin [extracellular space] + Phosphoenolpyruvate [cytosol] -> Arbutin 6-phosphate [cytosol] + Pyruvate [cytosol]
   Genes: unknown genes and ERR2230098.contigs.RAST.CDS.1088

15. L-arabinose transport via ABC system, EC 3.6.3.17
   L-arabinose [extracellular space] + ATP [cytosol] + H2O [cytosol] -> ADP [cytosol] + L-arabinose [cytosol] + H+ [cytosol] + phosphate [cytosol]
   Genes: (ERR2230098.contigs.RAST.CDS.2276 and ERR2230098.contigs.RAST.CDS.2277 and unknown gene) or ERR2230098.contigs.RAST.CDS.3209

16. Transport of (R)-3-hydroxybutanoate [extraorganism-cytosol](passive)
   (R)-3-hydroxybutyrate [extracellular space] <-> (R)-3-hydroxybutyrate [cytosol]
   Genes: ERR2230098.contigs.RAST.CDS.205 or ERR2230098.contigs.RAST.CDS.3450 or ERR2230098.contigs.RAST.CDS.1093 or ERR2230098.contigs.RAST.CDS.485 or ERR2230098.contigs.RAST.CDS.192

17. Biotin transport via ABC system
   ATP [cytosol] + Biotin [extracellular space] + H2O [cytosol] -> ADP [cytosol] + Biotin [cytosol] + H+ [cytosol] + phosphate [cytosol]
   Genes: ERR2230098.contigs.RAST.CDS.1705

18. butanesulfonate transport via ABC system
   ATP [cytosol] + butanesulfonate [extracellular space] + H2O [cytosol] -> ADP [cytosol] + butanesulfonate [cytosol] + H+ [cytosol] + phosphate [cytosol]
   Genes: unknown genes and ERR2230098.contigs.RAST.CDS.1101

19. Butyrate Transport via Proton Symport, Reversible
   Butyrate [extracellular space] + H+ [extracellular space] <-> Butyrate [cytosol] + H+ [cytosol]
   Genes: ERR2230098.contigs.RAST.CDS.1659 or ERR2230098.contigs.RAST.CDS.2688 or ERR2230098.contigs.RAST.CDS.2558 or ERR2230098.contigs.RAST.CDS.2687

20. Calcium transport via proton antiport, irreversible
   calcium(2+) [extracellular space] + H+ [cytosol] -> calcium(2+) [cytosol] + H+ [extracellular space]

21. Cob(1)alamin transport via ABC system, EC 3.6.3.33
   ATP [cytosol] + Cob(I)alamin [extracellular space] + H2O [cytosol] -> ADP [cytosol] + Cob(I)alamin [cytosol] + H+ [cytosol] + phosphate [cytosol]
   Genes: (ERR2230098.contigs.RAST.CDS.334 or ERR2230098.contigs.RAST.CDS.1535) and unknown gene and ERR2230098.contigs.RAST.CDS.1536 and ERR2230098.contigs.RAST.CDS.1534

22. Cob(II)alamin transport via ABC system
   ATP [cytosol] + Cob(II)alamin [extracellular space] + H2O [cytosol] -> ADP [cytosol] + Cob(II)alamin [cytosol] + H+ [cytosol] + phosphate [cytosol]
   Genes: ERR2230098.contigs.RAST.CDS.1536 and ERR2230098.contigs.RAST.CDS.1534 and (ERR2230098.contigs.RAST.CDS.1535 or ERR2230098.contigs.RAST.CDS.334)

23. cadmium transport out via ABC system, EC 3.6.3.3, 3.6.3.46
   ATP [cytosol] + Cadmium [cytosol] + H2O [cytosol] -> ADP [cytosol] + Cadmium [extracellular space] + H+ [cytosol] + phosphate [cytosol]
   Genes: ERR2230098.contigs.RAST.CDS.1398 or ERR2230098.contigs.RAST.CDS.1275 or ERR2230098.contigs.RAST.CDS.3247 or ERR2230098.contigs.RAST.CDS.822 or ERR2230098.contigs.RAST.CDS.1726 or ERR2230098.contigs.RAST.CDS.1274

24. L-cysteinylglycine transport via ABC system
   ATP [cytosol] + L-cysteinylglycine [extracellular space] + H2O [cytosol] -> ADP [cytosol] + L-cysteinylglycine [cytosol] + H+ [cytosol] + phosphate [cytosol]
   Genes: (ERR2230098.contigs.RAST.CDS.2931 or ERR2230098.contigs.RAST.CDS.2946 or ERR2230098.contigs.RAST.CDS.721 or ERR2230098.contigs.RAST.CDS.2740 or ERR2230098.contigs.RAST.CDS.3399 or ERR2230098.contigs.RAST.CDS.1780 or ERR2230098.contigs.RAST.CDS.1790 or ERR2230098.contigs.RAST.CDS.685 or ERR2230098.contigs.RAST.CDS.2654) or (ERR2230098.contigs.RAST.CDS.723 or ERR2230098.contigs.RAST.CDS.3401 or ERR2230098.contigs.RAST.CDS.1788) or (ERR2230098.contigs.RAST.CDS.2932 or ERR2230098.contigs.RAST.CDS.1791 or ERR2230098.contigs.RAST.CDS.1781 or ERR2230098.contigs.RAST.CDS.686 or ERR2230098.contigs.RAST.CDS.722 or ERR2230098.contigs.RAST.CDS.2947 or ERR2230098.contigs.RAST.CDS.2739 or ERR2230098.contigs.RAST.CDS.3400) or (ERR2230098.contigs.RAST.CDS.2936 or ERR2230098.contigs.RAST.CDS.2657 or ERR2230098.contigs.RAST.CDS.2950) or (ERR2230098.contigs.RAST.CDS.1782 or ERR2230098.contigs.RAST.CDS.720 or ERR2230098.contigs.RAST.CDS.684 or ERR2230098.contigs.RAST.CDS.3403 or ERR2230098.contigs.RAST.CDS.1792 or ERR2230098.contigs.RAST.CDS.2738)

25. CO2 Transporter via Diffusion
   CO2 [extracellular space] <-> CO2 [cytosol]

26. cobalt transport in/out via permease (no H+)
   Co2+ [cytosol] <-> Co2+ [extracellular space]
   Genes: ERR2230098.contigs.RAST.CDS.1488

27. chromate transport out via proton antiport
   chromate [cytosol] + H+ [extracellular space] <-> chromate [extracellular space] + H+ [cytosol]
   Genes: ERR2230098.contigs.RAST.CDS.726 or ERR2230098.contigs.RAST.CDS.727

28. D-Alanine Transport via Proton Symport
   D-alanine [extracellular space] + H+ [extracellular space] <-> D-alanine [cytosol] + H+ [cytosol]
   Genes: ERR2230098.contigs.RAST.CDS.2283

29. M-diaminopimelic acid ABC transport
   meso-2,6-Diaminoheptanedioate [extracellular space] + ATP [cytosol] + H2O [cytosol] -> meso-2,6-Diaminoheptanedioate [cytosol] + ADP [cytosol] + H+ [cytosol] + phosphate [cytosol]

30. Deoxyribose transport via ABC system
   ATP [cytosol] + 2-deoxy-D-ribose [extracellular space] + H2O [cytosol] -> ADP [cytosol] + 2-deoxy-D-ribose [cytosol] + H+ [cytosol] + phosphate [cytosol]
   Genes: unknown gene and ERR2230098.contigs.RAST.CDS.3385 and ERR2230098.contigs.RAST.CDS.1827 and unknown gene

31. ethanesulfonate transport via ABC system
   ATP [cytosol] + ethanesulfonate [extracellular space] + H2O [cytosol] -> ADP [cytosol] + ethanesulfonate [cytosol] + H+ [cytosol] + phosphate [cytosol]
   Genes: unknown genes and ERR2230098.contigs.RAST.CDS.1101

32. ethanol reversible transport via proton symport
   Ethanol [extracellular space] + H+ [extracellular space] <-> Ethanol [cytosol] + H+ [cytosol]

33. iron (II) transport via ABC system
   ATP [cytosol] + Fe2+ [extracellular space] + H2O [cytosol] -> ADP [cytosol] + Fe2+ [cytosol] + H+ [cytosol] + phosphate [cytosol]
   Genes: ERR2230098.contigs.RAST.CDS.1704 or ERR2230098.contigs.RAST.CDS.3433

34. iron (III) transport via ABC system, EC 3.6.3.30
   ATP [cytosol] + Fe3+ [extracellular space] + H2O [cytosol] -> ADP [cytosol] + Fe3+ [cytosol] + H+ [cytosol] + phosphate [cytosol]

35. Folate Transport via Proton Symport
   Folate [extracellular space] + H+ [extracellular space] <-> Folate [cytosol] + H+ [cytosol]

36. formate transport in via proton symport
   Formate [extracellular space] + H+ [extracellular space] <-> Formate [cytosol] + H+ [cytosol]
   Genes: ERR2230098.contigs.RAST.CDS.1612

37. D-fructose transport via PEP:Pyr PTS
   D-Fructose [extracellular space] + Phosphoenolpyruvate [cytosol] -> D-Fructose 1-phosphate [cytosol] + Pyruvate [cytosol]
   Genes: ERR2230098.contigs.RAST.CDS.1085 and unknown gene and ERR2230098.contigs.RAST.CDS.1085 and ERR2230098.contigs.RAST.CDS.1085 and ERR2230098.contigs.RAST.CDS.1088

38. Galactitol transport via PEP:Pyr PTS
   galactitol [extracellular space] + Phosphoenolpyruvate [cytosol] -> Galactitol 1-phosphate [cytosol] + Pyruvate [cytosol]
   Genes: unknown genes and ERR2230098.contigs.RAST.CDS.1088 and unknown gene

39. D-glucosamine transport via PEP:Pyr PTS
   D-Glucosamine [extracellular space] + Phosphoenolpyruvate [cytosol] -> D-Glucosamine 6-phosphate [cytosol] + Pyruvate [cytosol]
   Genes: unknown gene and ERR2230098.contigs.RAST.CDS.1088

40. D-glucose transport via ABC system, EC 3.6.3.17
   ATP [cytosol] + D-glucose [extracellular space] + H2O [cytosol] -> ADP [cytosol] + D-glucose [cytosol] + H+ [cytosol] + phosphate [cytosol]
   Genes: (unknown gene and ERR2230098.contigs.RAST.CDS.2276 and ERR2230098.contigs.RAST.CDS.2277) or ERR2230098.contigs.RAST.CDS.3209

41. D-glucose transport via PEP:Pyr PTS
   D-glucose [extracellular space] + Phosphoenolpyruvate [cytosol] -> D-Glucose 6-phosphate [cytosol] + Pyruvate [cytosol]
   Genes: (ERR2230098.contigs.RAST.CDS.1272 and ERR2230098.contigs.RAST.CDS.1272 and ERR2230098.contigs.RAST.CDS.1272) or (unknown gene and ERR2230098.contigs.RAST.CDS.1272 and ERR2230098.contigs.RAST.CDS.1272 and ERR2230098.contigs.RAST.CDS.1272 and ERR2230098.contigs.RAST.CDS.1088)

42. L-glutamate transport via proton symport, reversible
   L-glutamate [extracellular space] + H+ [extracellular space] <-> L-glutamate [cytosol] + H+ [cytosol]
   Genes: ERR2230098.contigs.RAST.CDS.3394 or ERR2230098.contigs.RAST.CDS.409

43. Glycyl-L-asparagine transport via ABC system
   ATP [cytosol] + Glycyl-L-asparagine [extracellular space] + H2O [cytosol] -> ADP [cytosol] + Glycyl-L-asparagine [cytosol] + H+ [cytosol] + phosphate [cytosol]
   Genes: (ERR2230098.contigs.RAST.CDS.2931 or ERR2230098.contigs.RAST.CDS.721 or ERR2230098.contigs.RAST.CDS.2946 or ERR2230098.contigs.RAST.CDS.1780 or ERR2230098.contigs.RAST.CDS.3399 or ERR2230098.contigs.RAST.CDS.2740 or ERR2230098.contigs.RAST.CDS.2654 or ERR2230098.contigs.RAST.CDS.1790 or ERR2230098.contigs.RAST.CDS.685) or (ERR2230098.contigs.RAST.CDS.3401 or ERR2230098.contigs.RAST.CDS.1788 or ERR2230098.contigs.RAST.CDS.723) or (ERR2230098.contigs.RAST.CDS.686 or ERR2230098.contigs.RAST.CDS.722 or ERR2230098.contigs.RAST.CDS.2739 or ERR2230098.contigs.RAST.CDS.2947 or ERR2230098.contigs.RAST.CDS.3400 or ERR2230098.contigs.RAST.CDS.1791 or ERR2230098.contigs.RAST.CDS.2932 or ERR2230098.contigs.RAST.CDS.1781) or (ERR2230098.contigs.RAST.CDS.2950 or ERR2230098.contigs.RAST.CDS.2657 or ERR2230098.contigs.RAST.CDS.2936) or (ERR2230098.contigs.RAST.CDS.1782 or ERR2230098.contigs.RAST.CDS.720 or ERR2230098.contigs.RAST.CDS.1792 or ERR2230098.contigs.RAST.CDS.2738 or ERR2230098.contigs.RAST.CDS.3403 or ERR2230098.contigs.RAST.CDS.684)

44. Glycyl-L-aspartate transport via ABC system
   ATP [cytosol] + Glycyl-L-aspartate [extracellular space] + H2O [cytosol] -> ADP [cytosol] + Glycyl-L-aspartate [cytosol] + H+ [cytosol] + phosphate [cytosol]
   Genes: (ERR2230098.contigs.RAST.CDS.685 or ERR2230098.contigs.RAST.CDS.1790 or ERR2230098.contigs.RAST.CDS.2654 or ERR2230098.contigs.RAST.CDS.2740 or ERR2230098.contigs.RAST.CDS.1780 or ERR2230098.contigs.RAST.CDS.3399 or ERR2230098.contigs.RAST.CDS.2946 or ERR2230098.contigs.RAST.CDS.721 or ERR2230098.contigs.RAST.CDS.2931) or (ERR2230098.contigs.RAST.CDS.3401 or ERR2230098.contigs.RAST.CDS.1788 or ERR2230098.contigs.RAST.CDS.723) or (ERR2230098.contigs.RAST.CDS.686 or ERR2230098.contigs.RAST.CDS.722 or ERR2230098.contigs.RAST.CDS.3400 or ERR2230098.contigs.RAST.CDS.2947 or ERR2230098.contigs.RAST.CDS.2739 or ERR2230098.contigs.RAST.CDS.2932 or ERR2230098.contigs.RAST.CDS.1791 or ERR2230098.contigs.RAST.CDS.1781) or (ERR2230098.contigs.RAST.CDS.2936 or ERR2230098.contigs.RAST.CDS.2657 or ERR2230098.contigs.RAST.CDS.2950) or (ERR2230098.contigs.RAST.CDS.2738 or ERR2230098.contigs.RAST.CDS.1792 or ERR2230098.contigs.RAST.CDS.684 or ERR2230098.contigs.RAST.CDS.3403 or ERR2230098.contigs.RAST.CDS.720 or ERR2230098.contigs.RAST.CDS.1782)

45. Gly-Cys ABC transporter
   ATP [cytosol] + Gly-Cys [extracellular space] + H2O [cytosol] -> ADP [cytosol] + Gly-Cys [cytosol] + H+ [cytosol] + phosphate [cytosol]
   Genes: (ERR2230098.contigs.RAST.CDS.1780 or ERR2230098.contigs.RAST.CDS.3399 or ERR2230098.contigs.RAST.CDS.2740 or ERR2230098.contigs.RAST.CDS.2654 or ERR2230098.contigs.RAST.CDS.1790 or ERR2230098.contigs.RAST.CDS.685 or ERR2230098.contigs.RAST.CDS.2931 or ERR2230098.contigs.RAST.CDS.721 or ERR2230098.contigs.RAST.CDS.2946) or (ERR2230098.contigs.RAST.CDS.3401 or ERR2230098.contigs.RAST.CDS.1788 or ERR2230098.contigs.RAST.CDS.723) or (ERR2230098.contigs.RAST.CDS.3400 or ERR2230098.contigs.RAST.CDS.2739 or ERR2230098.contigs.RAST.CDS.2947 or ERR2230098.contigs.RAST.CDS.686 or ERR2230098.contigs.RAST.CDS.722 or ERR2230098.contigs.RAST.CDS.1781 or ERR2230098.contigs.RAST.CDS.1791 or ERR2230098.contigs.RAST.CDS.2932) or (ERR2230098.contigs.RAST.CDS.2936 or ERR2230098.contigs.RAST.CDS.2657 or ERR2230098.contigs.RAST.CDS.2950) or (ERR2230098.contigs.RAST.CDS.1792 or ERR2230098.contigs.RAST.CDS.2738 or ERR2230098.contigs.RAST.CDS.684 or ERR2230098.contigs.RAST.CDS.3403 or ERR2230098.contigs.RAST.CDS.1782 or ERR2230098.contigs.RAST.CDS.720)

46. Glycyl-L-glutamine transport via ABC system
   ATP [cytosol] + Glycyl-L-glutamine [extracellular space] + H2O [cytosol] -> ADP [cytosol] + Glycyl-L-glutamine [cytosol] + H+ [cytosol] + phosphate [cytosol]
   Genes: (ERR2230098.contigs.RAST.CDS.721 or ERR2230098.contigs.RAST.CDS.2946 or ERR2230098.contigs.RAST.CDS.2931 or ERR2230098.contigs.RAST.CDS.2654 or ERR2230098.contigs.RAST.CDS.685 or ERR2230098.contigs.RAST.CDS.1790 or ERR2230098.contigs.RAST.CDS.1780 or ERR2230098.contigs.RAST.CDS.3399 or ERR2230098.contigs.RAST.CDS.2740) or (ERR2230098.contigs.RAST.CDS.3401 or ERR2230098.contigs.RAST.CDS.1788 or ERR2230098.contigs.RAST.CDS.723) or (ERR2230098.contigs.RAST.CDS.3400 or ERR2230098.contigs.RAST.CDS.2947 or ERR2230098.contigs.RAST.CDS.2739 or ERR2230098.contigs.RAST.CDS.722 or ERR2230098.contigs.RAST.CDS.686 or ERR2230098.contigs.RAST.CDS.1781 or ERR2230098.contigs.RAST.CDS.2932 or ERR2230098.contigs.RAST.CDS.1791) or (ERR2230098.contigs.RAST.CDS.2936 or ERR2230098.contigs.RAST.CDS.2657 or ERR2230098.contigs.RAST.CDS.2950) or (ERR2230098.contigs.RAST.CDS.684 or ERR2230098.contigs.RAST.CDS.3403 or ERR2230098.contigs.RAST.CDS.2738 or ERR2230098.contigs.RAST.CDS.1792 or ERR2230098.contigs.RAST.CDS.720 or ERR2230098.contigs.RAST.CDS.1782)

47. Glycyl-L-glutamate transport via ABC system
   ATP [cytosol] + Glycyl-L-glutamate [extracellular space] + H2O [cytosol] -> ADP [cytosol] + Glycyl-L-glutamate [cytosol] + H+ [cytosol] + phosphate [cytosol]
   Genes: (ERR2230098.contigs.RAST.CDS.2931 or ERR2230098.contigs.RAST.CDS.2946 or ERR2230098.contigs.RAST.CDS.721 or ERR2230098.contigs.RAST.CDS.2740 or ERR2230098.contigs.RAST.CDS.1780 or ERR2230098.contigs.RAST.CDS.3399 or ERR2230098.contigs.RAST.CDS.685 or ERR2230098.contigs.RAST.CDS.1790 or ERR2230098.contigs.RAST.CDS.2654) or (ERR2230098.contigs.RAST.CDS.723 or ERR2230098.contigs.RAST.CDS.1788 or ERR2230098.contigs.RAST.CDS.3401) or (ERR2230098.contigs.RAST.CDS.1791 or ERR2230098.contigs.RAST.CDS.2932 or ERR2230098.contigs.RAST.CDS.1781 or ERR2230098.contigs.RAST.CDS.722 or ERR2230098.contigs.RAST.CDS.686 or ERR2230098.contigs.RAST.CDS.3400 or ERR2230098.contigs.RAST.CDS.2947 or ERR2230098.contigs.RAST.CDS.2739) or (ERR2230098.contigs.RAST.CDS.2936 or ERR2230098.contigs.RAST.CDS.2657 or ERR2230098.contigs.RAST.CDS.2950) or (ERR2230098.contigs.RAST.CDS.720 or ERR2230098.contigs.RAST.CDS.1782 or ERR2230098.contigs.RAST.CDS.2738 or ERR2230098.contigs.RAST.CDS.1792 or ERR2230098.contigs.RAST.CDS.3403 or ERR2230098.contigs.RAST.CDS.684)